Sulfur cycle - Microcystis aeruginosa
KEGG pathway mar01320
Organism: Microcystis aeruginosa (Prokaryotes > Bacteria > Cyanobacteriota > Microcystis)
Genes are placed on KEGG's reference pathway by orthology. The organism may not use every step.
Class: Pathway map

Sulfur is one of the six most common chemical elements CHNOPS that constitute living organisms. This map shows a biogeochemical cycle of sulfur compounds and how different microorganisms are responsible for chemical transformations under different environments including atmospheric, hydrospheric and lithospheric environments. Details of chemical reactions and responsible enzymes are shown in map00920 for Sulfur metabolism. Here chemical transformations are represented by KEGG modules, including sulfur reduction from elemental sulfur to hydrogen sulfide by sulfur-reducing bacteria and archaea, sulfide oxidation from hydrogen sulfide to elemental sulfur by sulfur-oxidizing phototrophs, sulfur oxidataion from thiosulfate to sulfate by sulfur-oxidizing chemotrophs, dissimilatory sulfate reduction by sulfate-reducing bacteria and archaea, and assimilatory sulfate reduction by both prokaryotes and eukaryotes excluding animals.

Assimilatory sulfate reduction, sulfate => H2S (module M00176, complete in this genome)
1) Sulfate => Adenylyl sulfate. ATP + Sulfate <=> Diphosphate + Adenylyl sulfate (R00529, EC 2.7.7.4). Catalysed by sulfate adenylyltransferase: MAE_17390.
2) Adenylyl sulfate => 3'-Phosphoadenylyl sulfate. ATP + Adenylyl sulfate <=> ADP + 3'-Phosphoadenylyl sulfate (R00509, EC 2.7.1.25). Catalysed by adenylylsulfate kinase: cysC (MAE_31330).
3) 3'-Phosphoadenylyl sulfate => Sulfite. Thioredoxin + 3'-Phosphoadenylyl sulfate <=> Thioredoxin disulfide + Sulfite + Adenosine 3',5'-bisphosphate (R02021, EC 1.8.4.8). Catalysed by phosphoadenosine phosphosulfate reductase: cysH (MAE_12690).
4) Sulfite => Hydrogen sulfide. Hydrogen sulfide + 6 Oxidized ferredoxin + 3 H2O <=> Sulfite + 6 Reduced ferredoxin + 6 H+ (R00859, EC 1.8.7.1). Catalysed by sulfite reductase (ferredoxin): sir (MAE_17290).

Further reactions
- Hydrogen sulfide => L-Cysteine. O-Acetyl-L-serine + Hydrogen sulfide <=> L-Cysteine + Acetate (R00897, EC 2.5.1.47). Catalysed by cysteine synthase: cysK (MAE_13930), cysM (MAE_43170), cysK (MAE_51690), cysK (MAE_60310).

Modules complete in this genome
- Cysteine biosynthesis, serine => cysteine (M00021)
- Assimilatory sulfate reduction, sulfate => H2S (M00176)
